Heme synthesis in Helicobacter pylori OK113
Subsystem of AGORA2 Helicobacter pylori OK113, a genome-scale metabolic model of Helicobacter pylori OK113, version 2.01. It holds 8 reactions and 8 genes.
Reactions are grouped by the subsystem they have in other AGORA2 strains.

1. Ferrochelatase, Cytosol (FCLTc)
   Fe2+ + Protoporphyrin → 2 H+ + Protoheme  (cytoplasm)
   Genes: HPOK113_RS05295
   MetaNetX MNXR70157

2. glutamate-1-semialdehyde aminotransferase (G1SAT), EC 5.4.3.8
   L-Glutamate 1-semialdehyde ⇌ 5-Amino-4-oxopentanoate  (cytoplasm)
   Genes: HPOK113_RS01630
   MetaNetX MNXR2422

3. Porphobilinogen Synthase (PPBNGS), EC 4.2.1.24
   2 5-Amino-4-oxopentanoate → 2 H2O + H+ + Porphobilinogen  (cytoplasm)
   Genes: HPOK113_RS00910
   Rhea 24067; KEGG R00036; MetaNetX MNXR103095

4. Hydroxymethylbilane Synthase (HMBS), EC 2.5.1.61, 4.3.1.8
   H2O + 4 Porphobilinogen → Hydroxymethylbilane + 4 Ammonium  (cytoplasm)
   Genes: HPOK113_RS01285
   Rhea 13188; KEGG R00084; MetaNetX MNXR100658

5. Uroporphyrinogen-Iii Synthase (UPP3S), EC 4.2.1.75
   Hydroxymethylbilane → H2O + Uroporphyrinogen III  (cytoplasm)
   Genes: HPOK113_RS06070 or WP_041199724.1
   KEGG R03165; MetaNetX MNXR105139

6. Uroporphyrinogen Decarboxylase (Uroporphyrinogen Iii) (UPPDC1), EC 4.1.1.37
   4 H+ + Uroporphyrinogen III → 4 CO2 + Coproporphyrinogen III  (cytoplasm)
   Genes: HPOK113_RS03185
   KEGG R03197; MetaNetX MNXR105140

7. Coproporphyrinogen Oxidase (O2 Required) (CPPPGO), EC 1.3.3.3
   Coproporphyrinogen III + 2 H+ + O2 → 2 CO2 + 2 H2O + Protoporphyrinogen IX  (cytoplasm)
   Genes: HPOK113_RS06080
   Rhea 18260; KEGG R03220; MetaNetX MNXR96880

8. uroporphyrinogen decarboxylase (uroporphyrinogen I) (UPPDC2b), EC 4.1.1.37
   UroporphyrinogenI + 4 H+ → 4 CO2 + Coproporphyrinogen I  (cytoplasm)
   Genes: HPOK113_RS03185
   MetaNetX MNXR5289